AGORA2 Clostridium perfringens NCTC 8239: Tyrosine metabolism
Organism: Clostridium perfringens NCTC 8239
6 reactions and 20 genes.

reaction | equation | compartment | EC | gene rule | PMID
34DHOXPEGOX: 3, 4-Dihydroxyphenylethyleneglycol:NAD+ Oxidoreductase | 3,4-Dihydroxymandelaldehyde + H+ + NADH <=> 3,4-Dihydroxyphenylethyleneglycol + NAD+ | cytosol | 1.1.1.1 | WP_003474541.1 or I6G60_RS11990 [WP_003455712.1] or yiaY [WP_003455491.1] or AC7_RS11055 or AC7_RS05180 or I6G60_RS01060 [WP_003459942.1] | -
5C2O3EDDC: 5 carboxy 2 oxohept 3 enedioate decarboxylation | 5-Carboxy-2-oxohept-3-enedioate + H+ => 2-Hydroxyhepta-2-4-dienedioate + CO2 | cytosol | 4.1.1.68 | AC7_RS03210 | -
MPTI: 3-Maleylpyruvate cis-trans-isomerase | Maleylpyruvate <=> 3-Fumarylpyruvate | cytosol | - | I6G60_RS15130 [WP_003453475.1] or WP_003472423.1 | -
PTPT: ATP:[protein]-L-tyrosine O-phosphotransferase (receptor-type) | ATP + H+ + Protein tyrosine <=> Protein Tyrosine Phosphate + ADP | cytosol | - | WP_004459089.1 or WP_003472176.1 or pnpS [WP_003471689.1] or WP_003453795.1 or WP_004458847.1 | -
RE2124C: Catechol O-Methyltransferase | S-Adenosyl-L-methionine + Tyramine => N-methyltyraminium + S-Adenosyl-L-homocysteine + H+ | cytosol | 2.1.1.6 | AC7_RS08505 | -
TYRTA: Tyrosine Transaminase | 2-Oxoglutarate + L-tyrosine <=> 3-(4-hydroxyphenyl)pyruvate + L-glutamate | cytosol | 2.6.1.1, 2.6.1.5, 2.6.1.57, 2.6.1.9 | AC7_RS07635 or AC7_RS00850 or WP_003471672.1 or WP_003470739.1 or AC7_RS05615 | -

Genes: WP_003474541.1, I6G60_RS11990, yiaY, AC7_RS11055, AC7_RS05180, I6G60_RS01060, AC7_RS03210, I6G60_RS15130, WP_003472423.1, WP_004459089.1, WP_003472176.1, pnpS, WP_003453795.1, WP_004458847.1, AC7_RS08505, AC7_RS07635, AC7_RS00850, WP_003471672.1, WP_003470739.1, AC7_RS05615